Phenylalanine metabolism in Erysipelotrichaceae nov ERR2221343
Subsystem of AGORA2 Erysipelotrichaceae nov ERR2221343, a genome-scale metabolic model of Erysipelotrichaceae nov ERR2221343, version 2.01. It holds 9 reactions and 10 genes.

reaction | equation | compartment | EC | gene rule | PMID
DDPA: 3-deoxy-D-arabino-heptulosonate 7-phosphate synthetase | D-Erythrose 4-phosphate + H2O + Phosphoenolpyruvate -> 2-Dehydro-3-deoxy-D-arabino-heptonate 7-phosphate + phosphate | cytosol | 4.1.2.15 | unknown genes and (ERR2221343.contigs.RAST.CDS.2791 or ERR2221343.contigs.RAST.CDS.2795) | -
DHQS: 3-dehydroquinate synthase | 2-Dehydro-3-deoxy-D-arabino-heptonate 7-phosphate -> 3-Dehydroquinate + phosphate | cytosol | 4.2.3.4 | ERR2221343.contigs.RAST.CDS.2790 | -
DHQTi: 3-dehydroquinate dehydratase, irreversible | 3-Dehydroquinate -> 3-Dehydroshikimate + H2O | cytosol | 4.2.1.10 | ERR2221343.contigs.RAST.CDS.1682 | -
SHK3Dr: shikimate dehydrogenase | 3-Dehydroshikimate + H+ + NADPH <-> NADP+ + Shikimate | cytosol | 1.1.1.25 | ERR2221343.contigs.RAST.CDS.1158 | -
SHKK: shikimate kinase | ATP + Shikimate -> ADP + H+ + Shikimate 5-phosphate | cytosol | 2.7.1.71 | ERR2221343.contigs.RAST.CDS.2786 | -
PSCVT: 3-phosphoshikimate 1-carboxyvinyltransferase | Phosphoenolpyruvate + Shikimate 5-phosphate <-> 5-O-(1-Carboxyvinyl)-3-phosphoshikimate + phosphate | cytosol | 2.5.1.19 | ERR2221343.contigs.RAST.CDS.2789 | -
CHORS: chorismate synthase | 5-O-(1-Carboxyvinyl)-3-phosphoshikimate -> chorismate + phosphate | cytosol | 4.2.3.5 | ERR2221343.contigs.RAST.CDS.2788 | -
PHETA1: Phenylalanine Transaminase | 2-Oxoglutarate + L-phenylalanine <-> L-glutamate + keto-phenylpyruvate | cytosol | 2.6.1.1, 2.6.1.42, 2.6.1.5, 2.6.1.57, 2.6.1.58, 2.6.1.9 | ERR2221343.contigs.RAST.CDS.1290 and unknown gene | -
PPNDH: prephenate dehydratase | H+ + Prephenate -> CO2 + H2O + keto-phenylpyruvate | cytosol | 4.2.1.51 | ERR2221343.contigs.RAST.CDS.2787 | -

Genes: ERR2221343.contigs.RAST.CDS.2788, ERR2221343.contigs.RAST.CDS.2791, ERR2221343.contigs.RAST.CDS.2795, ERR2221343.contigs.RAST.CDS.2790, ERR2221343.contigs.RAST.CDS.1682, ERR2221343.contigs.RAST.CDS.1290, ERR2221343.contigs.RAST.CDS.2787, ERR2221343.contigs.RAST.CDS.2789, ERR2221343.contigs.RAST.CDS.1158, ERR2221343.contigs.RAST.CDS.2786